Glycerophospholipid metabolism in Neisseria lactamica
Subsystem of 486.36 (emmamglass/Bacterial_Pathogens_GENRE_Database), a genome-scale metabolic model of Neisseria lactamica. It holds 20 reactions and 14 genes.
The model file names no subsystems; reactions are grouped by the subsystem or pathway that their identifiers have in BiGG, VMH, KEGG or MetaCyc, so a group may be only a fragment of its pathway.
Identifiers like nla:NLA_4400 are KEGG genes, often of other species, which seem to stand in for this genome's matching genes.

- Phosphatidylglycerophosphate + H2O <-> Phosphatidylglycerol + Phosphate in the cytosol. Phosphatidylglycerophosphate phosphohydrolase (EC 3.1.3.27), encoded by nla:NLA_4400.
- 2 Phosphatidylglycerol <-> Glycerol + Cardiolipin in the cytosol. cardiolipin synthase (EC 2.7.8.-), encoded by lgz:NCTC10812_01362 or xph:XppCFBP6546_13635.
- CDP-diacylglycerol + Phosphatidylglycerol <-> Cardiolipin + CMP + H+ in the cytosol. Cdp-Diacylglycerol:Phosphatidylglycerol 3-Phosphatidyltransferase (EC 2.7.8.-), encoded by nla:NLA_6970.
- ps_BS + H+ <-> Phosphatidylethanolamine + CO2 in the cytosol. Phsophatidyl-L-serine carboxy-lyase (EC 4.1.1.65), encoded by nme:NMB0963 or lbl:LBL_1850 or lbj:LBJ_1632.
- H2O + Phosphatidylethanolamine <-> L-2-Lysophosphatidylethanolamine + Carboxylic acid + H+ in the cytosol. Phosphatidylethanolamine 2-acylhydrolase (EC 3.1.1.4), encoded by ngo:NGO1492.
- H2O + ps_BS <-> 2-Acyl-sn-glycero-3-phosphoserine + Carboxylic acid + H+ in the cytosol. Phosphatidylserine 1-acylhydrolase (EC 3.1.1.32), encoded by ngo:NGO1492.
- H2O + Phosphatidylethanolamine <-> L-1-Lysophosphatidylethanolamine + Carboxylic acid + H+ in the cytosol. Phosphatidylethanolamine 1-acylhydrolase (EC 3.1.1.32), encoded by ngo:NGO1492.
- L-1-Lysophosphatidylethanolamine + H2O <-> Glycerophosphoethanolamine + Carboxylic acid + H+ in the cytosol. L-2-Lysophosphatidylethanolamine aldehydohydrolase (EC 3.1.1.5), encoded by aym:YM304_37040.
- H2O + L-2-Lysophosphatidylethanolamine <-> Carboxylic acid + H+ + Glycerophosphoethanolamine in the cytosol. 1-Acyl-sn-glycero-3-phosphoethanolamine aldehydohydrolase (EC 3.1.1.5), encoded by aym:YM304_37040.
- H2O + 2-Lysolecithin <-> Carboxylic acid + H+ + Glycerophosphocholine in the cytosol. 2-Lysophosphatidylcholine Acylhydrolase (EC 3.1.1.5), encoded by aym:YM304_37040.
- H2O + 3-Lysolecithin <-> Glycerophosphocholine + H+ + Fatty acid in the cytosol. 2-Acyl-sn-glycero-3-phosphocholine acylhydrolase (EC 3.1.1.5), encoded by aym:YM304_37040.
- H2O + Lecithin <-> Fatty acid + H+ + 2-Lysolecithin in the cytosol. Phosphatidylcholine 2-acylhydrolase (EC 3.1.1.4), encoded by ngo:NGO1492.
- H2O + Lecithin <-> 3-Lysolecithin + H+ + Fatty acid in the cytosol. Phosphatidylcholine 1-acylhydrolase (EC 3.1.1.32), encoded by ngo:NGO1492.
- L-1-Lysophosphatidylethanolamine + Acyl-[acyl-carrier protein] <-> Phosphatidylethanolamine + ACP in the cytosol. 2-Acyl-sn-glycero-3-phosphoethanolamine O-acyltransferase (EC 2.3.1.40), encoded by nst:Nstercoris_01073.
- Aminoethanol -> NH3 + Acetaldehyde in the cytosol. Ethanolamine Ammonia-Lyase (Acetaldehyde-Forming) (EC 4.3.1.7), encoded by blau:DQQ01_02410.
- DGHS + 3 S-Adenosyl-L-methionine <-> DGTS + 3 S-Adenosyl-homocysteine + 3 H+ in the cytosol. S-adenosylmethionine:diacylglycerylhomoserine N-methyltransferase (diacylglyceryl-N,N,N-trimethylhomoserine-forming), encoded by aak:AA2016_2790.
- NAD + Glycerol-3-phosphate <-> NADH + H+ + Glycerone-phosphate in the cytosol. 1.1.1.8-RXN (EC 1.1.1.94), encoded by nla:NLA_2630.
- NADP + Glycerol-3-phosphate <-> NADPH + H+ + Glycerone-phosphate in the cytosol. Glycerol-3-Phosphate Dehydrogenase (Nad(P)+)-(Nadp) (EC 1.1.1.94), encoded by nla:NLA_2630.
- CTP + 1,2-diacyl-sn-glycerol 3-phosphate <-> PPi + CDP-diacylglycerol in the cytosol. CTP:phosphatidate cytidyltransferase (EC 2.7.7.41), encoded by nla:NLA_1330.
- (2S)-2,3-bis{[(3R,7R,11R)-3,7,11,15-tetramethylhexadecyl]oxy}propyl phosphate + A <-> 2,3-Bis-O-(geranylgeranyl)glycerol 1-phosphate + AH2 in the cytosol. 2,3-bis-(O-phytanyl)-sn-glycerol 1-phosphate:acceptor oxidoreductase (EC 1.3.99.34), no gene assigned.

Genes: nla:NLA_4400, nme:NMB0963, lbl:LBL_1850, lbj:LBJ_1632, lgz:NCTC10812_01362, xph:XppCFBP6546_13635, blau:DQQ01_02410, aak:AA2016_2790, ngo:NGO1492, nla:NLA_2630, nla:NLA_1330, aym:YM304_37040, nla:NLA_6970, nst:Nstercoris_01073